AGORA 1.03 Mesorhizobium loti MAFF303099: Glutathione metabolism
Organism: Mesorhizobium loti MAFF303099
8 reactions and 12 genes.

- L-cysteinylglycine + H2O => L-cysteine + Glycine in the cytosol. Alanyl Aminopeptidase (Cys-Gly) (EC 3.4.11.1, 3.4.11.2, 3.4.11.23), encoded by g.571.peg.7193 or (g.571.peg.4670 or g.571.peg.5308) or g.571.peg.2986 or g.571.peg.5888 or g.571.peg.3622.
- ATP + L-cysteine + L-glutamate(1-) => ADP + gamma-L-Glutamyl-L-cysteine + H+ + phosphate in the cytosol. Gamma-Glutamylcysteine Synthetase (EC 6.3.2.2), encoded by g.571.peg.4499.
- ATP + gamma-L-Glutamyl-L-cysteine + Glycine => ADP + Reduced glutathione + H+ + phosphate in the cytosol. Glutathione Synthetase (EC 6.3.2.3), encoded by g.571.peg.2257.
- 2 Reduced glutathione + NADP+ <=> Oxidized glutathione + H+ + NADPH in the cytosol. glutathione disulfide reductase, encoded by g.571.peg.3043.
- 5-oxoprolinate + ATP + 2 H2O => ADP + L-glutamate(1-) + H+ + phosphate in the cytosol. 5-Oxoproline Amidohydrolase (ATP-Hydrolysing) (Ir), encoded by g.571.peg.6107.
- L-3-Cyanoalanine + L-glutamate(1-) + H+ <=> gamma-Glutamyl-beta-cyanoalanine + H2O in the cytosol. (5-Glutamyl)-peptide:amino-acid 5-glutamyltransferase, encoded by g.571.peg.3654 or g.571.peg.4536.
- L-3-Cyanoalanine + L-glutamate(1-) + 2 H+ => gamma-Glutamyl-3-aminopropiononitrile + CO2 + H2O in the cytosol. (5-Glutamyl)-peptide:amino-acid 5-glutamyltransferase, encoded by g.571.peg.3654 or g.571.peg.4536.
- L-cysteinylglycine + L-glutamate(1-) => Reduced glutathione + H2O in the cytosol. Gamma-glutamyltransferase, encoded by g.571.peg.3654 or g.571.peg.4536.